One subsystem of GCF_012271835.1 (pascalaldo/bigg_models_data), a genome-scale metabolic model of an organism or community that the file does not name: 4 reactions and 1 gene.
The model file names no subsystems; reactions are grouped by the subsystem or pathway that their identifiers have in BiGG, VMH, KEGG or MetaCyc, so a group may be only a fragment of its pathway.

1. Acyl-CoA dehydrogenase (butanoyl-CoA), EC 1.3.1.44, 1.3.1.9, 1.3.99.2
   Crotonoyl-CoA + H+ + NADH => Butanoyl-CoA + NAD+  (cytosol)
   Genes: CLOINNGCF_012271835_05745

2. Acyl-CoA dehydrogenase (hexanoyl-CoA), EC 1.3.1.44
   H+ + Trans-Hex-2-enoyl-CoA + NADH <=> Hexanoyl-CoA (n-C6:0CoA) + NAD+  (cytosol)
   Genes: CLOINNGCF_012271835_05745

3. Acyl-CoA dehydrogenase (octanoyl-CoA), EC 1.3.99.3
   NAD+ + Octanoyl-CoA (n-C8:0CoA) <=> H+ + NADH + Trans-Oct-2-enoyl-CoA  (cytosol)
   Genes: CLOINNGCF_012271835_05745

4. Acyl-CoA dehydrogenase (tetradecanoyl-CoA), EC 1.3.99.3
   NAD+ + Tetradecanoyl-CoA (n-C14:0CoA) <=> H+ + NADH + Trans-Tetradec-2-enoyl-CoA  (cytosol)
   Genes: CLOINNGCF_012271835_05745

Subsystem: Fatty Acid Degradation